Phospholipid Biosynthesis in an organism or community that the file does not name
Subsystem of EaedisUSNM41457 (maureencarey/paradigm), a genome-scale metabolic model of an organism or community that the file does not name. It holds 13 reactions and 12 genes.
The model file names no subsystems; reactions are grouped by the subsystem or pathway that their identifiers have in BiGG, VMH, KEGG or MetaCyc, so a group may be only a fragment of its pathway.

- 0.01 Diacylglycerol pyrophosphate yeast specific + H2O → H+ + 0.01 Phosphatidate yeast specific + Phosphate in the cytoplasm. Lipid phosphate phosphatase  yeast specific, encoded by EDEG_01321-t26_1-p1 or EDEG_01322-t26_1-p1. MetaNetX MNXR101201.
- H2O + 0.01 Phosphatidate yeast specific → 0.01 1 2 Diacylglycerol yeast specific + Phosphate in the cytoplasm. Diacylglycerol pyrophosphate phosphatase  yeast specific, encoded by EDEG_01321-t26_1-p1 or EDEG_01322-t26_1-p1. MetaNetX MNXR97131.
- 0.01 1 2 Diacylglycerol yeast specific + CDPcholine → CMP + H+ + 0.01 Phosphatidylcholine yeast specific in the cytoplasm. Diacylglycerol cholinephosphotransferase  yeast specific, encoded by EDEG_03936-t26_1-p1. MetaNetX MNXR97090.
- 0.01 1 2 Diacylglycerol yeast specific + CDPethanolamine → CMP + H+ + 0.01 Phosphatidylethanolamine yeast specific in the cytoplasm. Ethanolaminephosphotransferase  yeast specific, encoded by EDEG_03936-t26_1-p1. MetaNetX MNXR97973.
- CTP + H+ + 0.01 Phosphatidate yeast specific → 0.01 CDPdiacylglycerol yeast specific + Diphosphate in the cytoplasm. CDP Diacylglycerol synthetase  yeast specific, encoded by EDEG_01913-t26_1-p1. MetaNetX MNXR97171.
- 0.01 CDPdiacylglycerol yeast specific + Myo-Inositol → CMP + H+ + 0.01 Phosphatidyl 1D myo inositol yeast specific in the cytoplasm. Phosphatidylinositol synthase  yeast specific, encoded by EDEG_00982-t26_1-p1. MetaNetX MNXR102850.
- ATP + 0.01 Phosphatidyl 1D myo inositol yeast specific → ADP + H+ + 0.01 Phosphatidyl 1D myo 3 inositol yeast specific in the cytoplasm. 1 phosphatidylinositol 3 kinase  yeast specific, encoded by EDEG_00998-t26_1-p1 or EDEG_03163-t26_1-p1. MetaNetX MNXR102847.
- ATP + 0.01 Phosphatidyl 1D myo 3 inositol yeast specific → ADP + H+ + 0.01 1 Phosphatidyl D myo inositol 3 5 bisphosphate yeast specific in the cytoplasm. Phosphatidylinositol 3 phosphate 5 kinase  yeast specfic, encoded by EDEG_00712-t26_1-p1. MetaNetX MNXR102710.
- H2O + 0.01 1 Phosphatidyl D myo inositol 3 5 bisphosphate yeast specific → Phosphate + 0.01 Phosphatidyl 1D myo 3 inositol yeast specific in the cytoplasm. 1 phosphatidylinositol 3 5 bisphosphate 5 phosphatase  yeast specific, encoded by EDEG_00539-t26_1-p1. MetaNetX MNXR102701.
- ATP + 0.01 Phosphatidyl 1D myo inositol yeast specific → ADP + H+ + 0.01 Phosphatidyl 1D myo 4 inositol yeast specific in the cytoplasm. Phosphatidylinositol 4 kinase  yeast specific, encoded by EDEG_01179-t26_1-p1 or EDEG_03163-t26_1-p1. MetaNetX MNXR102848.
- ATP + 0.01 Phosphatidyl 1D myo 4 inositol yeast specific → ADP + H+ + 0.01 1 Phosphatidyl D myo inositol 4 5 bisphosphate yeast specific in the cytoplasm. Phosphatidylinositol 4 phosphate 5 kinase  yeast specfic, encoded by EDEG_00712-t26_1-p1 or EDEG_03811-t26_1-p1. MetaNetX MNXR102788.
- H2O + 0.01 1 Phosphatidyl D myo inositol 4 5 bisphosphate yeast specific → Phosphate + 0.01 Phosphatidyl 1D myo 4 inositol yeast specific in the cytoplasm. 1 phosphatidylinositol 4 5 bisphosphate 5 phosphatase  yeast specific, encoded by EDEG_00539-t26_1-p1. MetaNetX MNXR102712.
- 0.01 CDPdiacylglycerol yeast specific [cytoplasm] + Glycerol 3-phosphate [cytoplasm] → CMP [cytoplasm] + H+ [cytoplasm] + 0.01 Phosphatidylglycerophosphate yeast specific [mitochondrion]. CDP diacylglycerol  serine O phosphatidyltransferae  yeast specific  mitochondrial, encoded by EDEG_03769-t26_1-p1. MetaNetX MNXR96552.

Genes: EDEG_00539-t26_1-p1, EDEG_00998-t26_1-p1, EDEG_03163-t26_1-p1, EDEG_03936-t26_1-p1, EDEG_00712-t26_1-p1, EDEG_01321-t26_1-p1, EDEG_01322-t26_1-p1, EDEG_00982-t26_1-p1, EDEG_01913-t26_1-p1, EDEG_03811-t26_1-p1, EDEG_01179-t26_1-p1, EDEG_03769-t26_1-p1